A KEGG organism pathway
Organism: Nocardia arthritidis (Prokaryotes > Bacteria > Actinomycetota > Nocardia)
Projected from a reference pathway through KEGG orthologs, so not all of it need apply to this organism.
Only part of this genome's gene assignments is listed here.

Reaction sequence 1
(1) Nitrate => Nitrite. Nitrite + Acceptor + H2O <=> Nitrate + Reduced acceptor (R00798, EC 1.7.99.-). Catalysed by nitrate reductase gamma subunit: F5544_18790. Alternatively: Nitrate + Hydroquinone <=> Nitrite + Quinone + H2O (R09497, EC 1.7.5.1). Catalysed by nitrate reductase gamma subunit: F5544_18790.
(2) Nitrite => Ammonia. Ammonia + 3 NAD+ + 2 H2O <=> Nitrite + 3 NADH + 3 H+ (R00787, EC 1.7.1.15). Catalysed by nitrite reductase (NADH) large subunit: nirB (F5544_36710); nitrite reductase (NADH) small subunit: nirD (F5544_36705).

This pathway is Nitrogen cycle - Nocardia arthritidis.
KEGG pathway nah01310
Class: Pathway map

This map is essentially the same as map00910 Nitrogen metabolism, but an emphasis here is how chemical compounds are transformed as a biogeochemical cycle and how different microorganisms are involved in specific transformation processes represented by KEGG module M numbers. They include: nitrogen fixation of converting atmospheric nitrogen to ammonia by diazotrophs, such as Rhizobium and Klebsiella, nitrification or oxidation of ammonia to nitrite and nitrate by denitrifying bacteria, such as Nitrosospira, denitrification or reduction of nitrate ultimately to molecular nitrogen by denitrifying bacteria, such as Pseudomonas, dissimilatory nitrate reduction from nitrate to ammonia by many bacteria including Enterobacteria, and annamox or anaerobic ammonium oxidation for conversion of nitrite and ammonium ion directly to molecular nitrogen by certain Planctomycetota. In the nitrogen cycle, eukaryotes are involved only in the energy-consuming assimilatory nitrate reduction. More details of organism groups responsible for each transformation step can be viewed from Taxonomy mapping.
